Glycerol and Glycerol-3-phosphate Uptake and Utilization in Shigella flexneri 2a str. 2457T
Subsystem of Shigella flexneri 2a str. 2457T SEED model (ModelSEED/ProjectNotebooks), a genome-scale metabolic model of Shigella flexneri 2a str. 2457T. It holds 8 reactions and 10 genes.

1. thiosulfate:cyanide sulfurtranserase (rxn01416), EC 2.8.1.1
   HCN + H2S2O3 <=> Sulfite + Thiocyanate  (cytosol)
   Genes: peg.3721

2. ATP:glycerol 3-phosphotransferase (rxn00615), EC 2.7.1.30
   ATP + Glycerol <=> ADP + Glycerol-3-phosphate  (cytosol)
   Genes: peg.3210

3. sn-Glycero-3-phosphoethanolamine glycerophosphohydrolase (rxn01073), EC 3.1.4.2
   H2O + Glycerophosphoethanolamine <=> Glycerol-3-phosphate + Aminoethanol  (cytosol)
   Genes: peg.2102 or peg.3702

4. sn-Glycerol-3-phosphate:NAD+ 2-oxidoreductase (rxn00611), EC 1.1.1.8
   NAD + Glycerol-3-phosphate <=> NADH + H+ + Glycerone-phosphate  (cytosol)
   Genes: peg.3545

5. sn-Glycerol-3-phosphate:(acceptor) 2-oxidoreductase (rxn00616), EC 1.1.99.5
   FAD + Glycerol-3-phosphate <=> Glycerone-phosphate + FADH2  (cytosol)
   Genes: (peg.2104 and peg.2105 and peg.2106) or peg.3720

6. sn-Glycerol-3-phosphate:NADP+ 2-oxidoreductase (rxn00612), EC 1.1.1.94
   NADP + Glycerol-3-phosphate <=> NADPH + H+ + Glycerone-phosphate  (cytosol)
   Genes: peg.3545

7. sn-Glycero-3-phosphocholine glycerophosphohydrolase (rxn00758), EC 3.1.4.2
   H2O + Glycerophosphocholine <=> Glycerol-3-phosphate + Choline  (cytosol)
   Genes: peg.2102 or peg.3702

8. Glycerol:NAD+ oxidoreductase (rxn00762), EC 1.1.1.6
   NAD + Glycerol <=> NADH + H+ + Glycerone  (cytosol)
   Genes: peg.485

Genes: peg.3721, peg.3210, peg.2102, peg.3702, peg.485, peg.3545, peg.2104, peg.2105, peg.2106, peg.3720